Inorganic Ion Transport and Metabolism in Escherichia coli (genome 562.50211)
Subsystem of BiGGr 562_50211, a genome-scale metabolic model of Escherichia coli (genome 562.50211). It holds 68 reactions and 68 genes.
The model file names no subsystems; reactions are grouped by the subsystem or pathway that their identifiers have in BiGG, VMH, KEGG or MetaCyc, so a group may be only a fragment of its pathway.

1. sulfate transport via ABC system (periplasm), EC 3.6.3.25
   ATP(4-) [cytosol] + H2O [cytosol] + sulfate [periplasm] -> ADP(3-) [cytosol] + hydron [cytosol] + phosphate [cytosol] + sulfate [cytosol]
   Genes: (EGPMNBGA_00200 and EGPMNBGA_00199 and EGPMNBGA_00201 and EGPMNBGA_00198) or (EGPMNBGA_01967 and EGPMNBGA_01966 and EGPMNBGA_01968) or (EGPMNBGA_00201 and EGPMNBGA_00200 and EGPMNBGA_00199 and EGPMNBGA_03258)

2. nitrite transport in via proton symport, reversible (periplasm)
   hydron [periplasm] + nitrite [periplasm] <-> hydron [cytosol] + nitrite [cytosol]
   Genes: EGPMNBGA_01457 or EGPMNBGA_03887

3. chloride transport out via proton antiport (2:1) (periplasm)
   2 chloride [periplasm] + hydron [cytosol] -> 2 chloride [cytosol] + hydron [periplasm]
   Genes: EGPMNBGA_02586

4. potassium transport in via proton symport (periplasm)
   hydron [periplasm] + potassium(1+) [periplasm] -> hydron [cytosol] + potassium(1+) [cytosol]
   Genes: (EGPMNBGA_03366 and EGPMNBGA_01383 and EGPMNBGA_03966) or EGPMNBGA_01432 or EGPMNBGA_03483

5. selenate glutathione reductase
   4 glutathionate(1-) + 2 hydron + selenite(2-) -> selenodiglutathione(2-) + glutathione disulfide(2-) + 3 H2O  (cytosol)

6. selenate glutathione reductase II
   selenodiglutathione(2-) + hydron + NADPH(4-) -> glutathioselenol(1-) + glutathionate(1-) + NADP(3-)  (cytosol)

7. selenate glutathione reductase III
   glutathioselenol(1-) + NADPH(4-) -> glutathionate(1-) + NADP(3-) + selanide  (cytosol)

8. arsenate reductase, EC 1.20.4.1
   arsenate(3-) + 2 glutathionate(1-) -> arsenite(3-) + glutathione disulfide(2-) + H2O  (cytosol)
   Genes: EGPMNBGA_00145

9. magnesium (Mg+2) transport in/out via proton antiport (periplasm)
   2 hydron [cytosol] + magnesium(2+) [periplasm] <-> 2 hydron [periplasm] + magnesium(2+) [cytosol]

10. aerobactin secretion (to periplasm)
   aerobactinate(3-) [cytosol] + hydron [periplasm] -> aerobactinate(3-) [periplasm] + hydron [cytosol]

11. enterochelin transport (secretion periplasm)
   enterobactin [periplasm] + hydron [periplasm] -> enterobactin [extracellular space] + hydron [cytosol]
   Genes: EGPMNBGA_04257

12. ferroxidase, EC 1.16.3.1
   4 iron(2+) + 4 hydron + dioxygen -> 4 iron(3+) + 2 H2O  (periplasm)
   Genes: EGPMNBGA_02619 or EGPMNBGA_03919

13. iron (III) transport via ABC system (periplasm to cytoplasm), EC 3.6.3.30
   ATP(4-) [cytosol] + iron(3+) [periplasm] + H2O [cytosol] -> ADP(3-) [cytosol] + iron(3+) [cytosol] + hydron [cytosol] + phosphate [cytosol]

14. cadmium (Cd+2) transport out via proton antiport (periplasm)
   cadmium(2+) [cytosol] + hydron [periplasm] -> cadmium(2+) [periplasm] + hydron [cytosol]
   Genes: EGPMNBGA_03260 or EGPMNBGA_01979

15. cadmium (+2) transport in via permease (no H+)
   cadmium(2+) [periplasm] -> cadmium(2+) [cytosol]
   Genes: EGPMNBGA_04250

16. Cadmium (Cd+2) ABC transporter (periplasm), EC 3.6.3.3, 3.6.3.46
   ATP(4-) [cytosol] + cadmium(2+) [cytosol] + H2O [cytosol] -> ADP(3-) [cytosol] + cadmium(2+) [periplasm] + hydron [cytosol] + phosphate [cytosol]
   Genes: EGPMNBGA_03782

17. iron (II) transport in via proton symport (periplasm)
   iron(2+) [periplasm] + hydron [periplasm] -> iron(2+) [cytosol] + hydron [cytosol]
   Genes: EGPMNBGA_00230

18. iron (Fe+2) transport out via proton antiport (periplasm)
   iron(2+) [cytosol] + hydron [periplasm] -> iron(2+) [periplasm] + hydron [cytosol]
   Genes: EGPMNBGA_03260

19. iron (II) transport via ABC system (periplasm)
   ATP(4-) [cytosol] + iron(2+) [periplasm] + H2O [cytosol] -> ADP(3-) [cytosol] + iron(2+) [cytosol] + hydron [cytosol] + phosphate [cytosol]
   Genes: EGPMNBGA_03849

20. iron (+2) transport in via permease (no H+)
   iron(2+) [periplasm] -> iron(2+) [cytosol]
   Genes: EGPMNBGA_04250

21. sodium proton antiporter (H:NA is 1.5) (periplasm)
   3 hydron [periplasm] + 2 sodium(1+) [cytosol] -> 3 hydron [cytosol] + 2 sodium(1+) [periplasm]
   Genes: EGPMNBGA_01500

22. calcium / sodium antiporter (1:1)
   calcium(2+) [cytosol] + sodium(1+) [periplasm] <-> calcium(2+) [periplasm] + sodium(1+) [cytosol]
   Genes: EGPMNBGA_04051

23. sodium proton antiporter (H:NA is 2) (periplasm)
   2 hydron [periplasm] + sodium(1+) [cytosol] -> 2 hydron [cytosol] + sodium(1+) [periplasm]
   Genes: EGPMNBGA_02717

24. sodium transport out via proton antiport (cytoplasm to periplasm)
   hydron [periplasm] + sodium(1+) [cytosol] -> hydron [cytosol] + sodium(1+) [periplasm]
   Genes: EGPMNBGA_01804 or EGPMNBGA_01465

25. zinc (Zn+2) transport out via proton antiport (periplasm)
   hydron [periplasm] + zinc(2+) [cytosol] -> hydron [cytosol] + zinc(2+) [periplasm]
   Genes: EGPMNBGA_03260 or EGPMNBGA_01979

26. zinc (Zn+2) transport via ABC system (periplasm), EC 3.6.3.5
   ATP(4-) [cytosol] + H2O [cytosol] + zinc(2+) [periplasm] -> ADP(3-) [cytosol] + hydron [cytosol] + phosphate [cytosol] + zinc(2+) [cytosol]
   Genes: EGPMNBGA_00857 and EGPMNBGA_00858 and EGPMNBGA_00859

27. Zinc (Zn+2) ABC transporter, efflux (periplasm), EC 3.6.3.5
   ATP(4-) [cytosol] + H2O [cytosol] + zinc(2+) [cytosol] -> ADP(3-) [cytosol] + hydron [cytosol] + phosphate [cytosol] + zinc(2+) [periplasm]
   Genes: EGPMNBGA_03782

28. zinc transport in via permease (no H+)
   zinc(2+) [periplasm] -> zinc(2+) [cytosol]
   Genes: EGPMNBGA_04250

29. potassium transport out via proton antiport (periplasm)
   hydron [periplasm] + potassium(1+) [cytosol] -> hydron [cytosol] + potassium(1+) [periplasm]
   Genes: EGPMNBGA_03904 or EGPMNBGA_02692 or EGPMNBGA_01465 or EGPMNBGA_01804

30. Potassium ABC transporter (periplasm), EC 3.6.3.10, 3.6.3.12
   ATP(4-) [cytosol] + H2O [cytosol] + potassium(1+) [periplasm] -> ADP(3-) [cytosol] + hydron [cytosol] + potassium(1+) [cytosol] + phosphate [cytosol]
   Genes: EGPMNBGA_02039 and EGPMNBGA_02040 and EGPMNBGA_02041

31. mercury (Hg+2) transport out via proton antiport (periplasm)
   hydron [periplasm] + mercury(2+) [cytosol] -> hydron [cytosol] + mercury(2+) [periplasm]
   Genes: EGPMNBGA_03260

32. sulfate transport in via proton symport (periplasm to cytoplasm)
   hydron [periplasm] + sulfate [periplasm] -> hydron [cytosol] + sulfate [cytosol]
   Genes: EGPMNBGA_00209

33. Cuprous Oxidase (Cu+1), EC 1.16.3
   4 copper(1+) + 4 hydron + dioxygen -> 4 copper(2+) + 2 H2O  (periplasm)
   Genes: EGPMNBGA_02619

34. copper transport in via permease (no H+)
   copper(2+) [periplasm] -> copper(2+) [cytosol]
   Genes: EGPMNBGA_04250

35. Copper (Cu+2) ABC transporter (periplasm), EC 3.6.3, 3.6.3.4
   ATP(4-) [cytosol] + copper(2+) [cytosol] + H2O [cytosol] -> ADP(3-) [cytosol] + copper(2+) [periplasm] + hydron [cytosol] + phosphate [cytosol]
   Genes: EGPMNBGA_03782

36. cobalt (Co+2) transport out via proton antiport (periplasm)
   cobalt(2+) [cytosol] + hydron [periplasm] -> cobalt(2+) [periplasm] + hydron [cytosol]
   Genes: EGPMNBGA_01979 or EGPMNBGA_03260

37. cobalt transport in via permease (no H+)
   cobalt(2+) [periplasm] -> cobalt(2+) [cytosol]
   Genes: EGPMNBGA_04250 or EGPMNBGA_03416

38. Cobalt (Co+2) ABC transporter (periplasm)
   ATP(4-) [cytosol] + cobalt(2+) [cytosol] + H2O [cytosol] -> ADP(3-) [cytosol] + cobalt(2+) [periplasm] + hydron [cytosol] + phosphate [cytosol]
   Genes: EGPMNBGA_03782

39. calcium (Ca+2) transport out via proton antiport (periplasm)
   calcium(2+) [cytosol] + hydron [periplasm] -> calcium(2+) [periplasm] + hydron [cytosol]
   Genes: EGPMNBGA_01465

40. nickle (Ni+2) transport out via proton antiport (periplasm)
   hydron [periplasm] + nickel(2+) [cytosol] -> hydron [cytosol] + nickel(2+) [periplasm]
   Genes: EGPMNBGA_03260 or EGPMNBGA_01979

41. nickel transport via ABC system (uptake, periplasm), EC 3.6.3.24
   ATP(4-) [cytosol] + H2O [cytosol] + nickel(2+) [periplasm] -> ADP(3-) [cytosol] + hydron [cytosol] + nickel(2+) [cytosol] + phosphate [cytosol]
   Genes: (EGPMNBGA_03771 and EGPMNBGA_03775 and EGPMNBGA_03772 and EGPMNBGA_03774 and EGPMNBGA_03773) or EGPMNBGA_02917

42. Nickle (Ni+2) ABC transporter (periplasm), EC 3.6.3.24
   ATP(4-) [cytosol] + H2O [cytosol] + nickel(2+) [cytosol] -> ADP(3-) [cytosol] + hydron [cytosol] + nickel(2+) [periplasm] + phosphate [cytosol]
   Genes: EGPMNBGA_03782

43. nickel (+2) transport in via permease (no H+)
   nickel(2+) [periplasm] -> nickel(2+) [cytosol]
   Genes: EGPMNBGA_03416

44. manganese (Mn+2) transport out via proton antiport (periplasm)
   hydron [periplasm] + manganese(2+) [cytosol] -> hydron [cytosol] + manganese(2+) [periplasm]
   Genes: EGPMNBGA_03260 or EGPMNBGA_01979

45. manganese transport in via permease (no H+)
   manganese(2+) [periplasm] -> manganese(2+) [cytosol]
   Genes: EGPMNBGA_04250

46. phosphate reversible transport via symport (periplasm)
   hydron [periplasm] + phosphate [periplasm] -> hydron [cytosol] + phosphate [cytosol]
   Genes: EGPMNBGA_03762 or EGPMNBGA_04442

47. nitrate transport in via nitrite antiport (periplasm)
   nitrite [cytosol] + nitrate [periplasm] -> nitrite [periplasm] + nitrate [cytosol]
   Genes: EGPMNBGA_01457 or EGPMNBGA_01251

48. Enterochelin Esterase, EC 3.1.1
   enterobactin + 3 H2O -> 3 N-(2,3-dihydroxybenzoyl)-L-serinate + 3 hydron  (cytosol)
   Genes: EGPMNBGA_02144

49. Copper (Cu +1) ABC transporter (periplasm), EC 3.6.3.54
   ATP(4-) [cytosol] + copper(1+) [cytosol] + H2O [cytosol] -> ADP(3-) [cytosol] + copper(1+) [periplasm] + hydron [cytosol] + phosphate [cytosol]
   Genes: EGPMNBGA_02212

50. Mercury (Hg+2) ABC transporter (periplasm)
   ATP(4-) [cytosol] + H2O [cytosol] + mercury(2+) [cytosol] -> ADP(3-) [cytosol] + hydron [cytosol] + mercury(2+) [periplasm] + phosphate [cytosol]
   Genes: EGPMNBGA_03782

51. silver transport out via proton antiport
   silver(1+) [cytosol] + hydron [extracellular space] -> silver(1+) [extracellular space] + hydron [cytosol]
   Genes: EGPMNBGA_02159 and EGPMNBGA_02157 and EGPMNBGA_02158 and EGPMNBGA_02156

52. ammonia reversible transport (periplasm)
   ammonium [periplasm] <-> ammonium [cytosol]
   Genes: EGPMNBGA_02245

53. phosphate transport via ABC system (uptake, periplasm), EC 3.6.3.27
   ATP(4-) [cytosol] + H2O [cytosol] + phosphate [periplasm] -> ADP(3-) [cytosol] + hydron [cytosol] + 2 phosphate [cytosol]
   Genes: EGPMNBGA_03509 and EGPMNBGA_03507 and EGPMNBGA_03506 and EGPMNBGA_03508

54. tungstate transport via ABC system (periplasm), EC 3.6.3.55
   ATP(4-) [cytosol] + H2O [cytosol] + tungstate [periplasm] -> ADP(3-) [cytosol] + hydron [cytosol] + phosphate [cytosol] + tungstate [cytosol]
   Genes: EGPMNBGA_01967 and EGPMNBGA_01966 and EGPMNBGA_01968

55. molybdate transport via ABC system (periplasm), EC 3.6.3.29
   ATP(4-) [cytosol] + H2O [cytosol] + molybdate [periplasm] -> ADP(3-) [cytosol] + hydron [cytosol] + molybdate [cytosol] + phosphate [cytosol]
   Genes: (EGPMNBGA_01967 and EGPMNBGA_01966 and EGPMNBGA_01968) or (EGPMNBGA_00201 and EGPMNBGA_00200 and EGPMNBGA_00199 and EGPMNBGA_03258) or (EGPMNBGA_00198 and EGPMNBGA_00201 and EGPMNBGA_00200 and EGPMNBGA_00199)

56. Magnesium (Mg+2) ABC transporter (ubtake, periplasm), EC 3.6.3.2
   ATP(4-) [cytosol] + H2O [cytosol] + magnesium(2+) [periplasm] -> ADP(3-) [cytosol] + hydron [cytosol] + magnesium(2+) [cytosol] + phosphate [cytosol]
   Genes: EGPMNBGA_02917

57. magnesium (+2) transport in via diffusion
   magnesium(2+) [periplasm] -> magnesium(2+) [cytosol]
   Genes: EGPMNBGA_03416

58. selenatenate transport via ABC system (periplasm)
   ATP(4-) [cytosol] + H2O [cytosol] + selenate [periplasm] -> ADP(3-) [cytosol] + hydron [cytosol] + phosphate [cytosol] + selenate [cytosol]
   Genes: (EGPMNBGA_00200 and EGPMNBGA_00201 and EGPMNBGA_00198 and EGPMNBGA_00199) or (EGPMNBGA_00200 and EGPMNBGA_00201 and EGPMNBGA_03258 and EGPMNBGA_00199)

59. selenate reductase
   menaquinol-8 + selenate -> H2O + menaquinone-8 + selenite(2-)  (cytosol)
   Genes: EGPMNBGA_01122 and EGPMNBGA_01121 and EGPMNBGA_01123 and EGPMNBGA_01124

60. chloride ion transport in via diffusion (periplasm)
   chloride [periplasm] -> chloride [cytosol]
   Genes: EGPMNBGA_01119

61. phosphate export via facillated diffusion (periplasm)
   phosphate [cytosol] -> phosphate [periplasm]
   Genes: EGPMNBGA_03151

62. aminoalkylphosphonate N-acetyltransferase
   acetyl-CoA(4-) + (aminomethyl)phosphonate(1-) -> (acetamidomethyl)phosphonate(1-) + coenzyme A(4-)  (cytosol)
   Genes: EGPMNBGA_03073

63. selenite ABC transporter (periplasm)
   ATP(4-) [cytosol] + H2O [cytosol] + selenite(2-) [periplasm] -> ADP(3-) [cytosol] + hydron [cytosol] + phosphate [cytosol] + selenite(2-) [cytosol]
   Genes: (EGPMNBGA_00200 and EGPMNBGA_00201 and EGPMNBGA_00198 and EGPMNBGA_00199) or (EGPMNBGA_00200 and EGPMNBGA_00201 and EGPMNBGA_03258 and EGPMNBGA_00199)

64. o2 transport via diffusion (periplasm)
   dioxygen [periplasm] <-> dioxygen [cytosol]
   Genes: none (spontaneous)

65. Hydrogen sulfide oxidation
   hydrogen sulfide + 2 dioxygen -> 2 hydron + sulfate  (cytosol)

66. NO transport (diffusion)
   nitric oxide [periplasm] <-> nitric oxide [cytosol]
   Genes: none (spontaneous)

67. nitrious oxide transport (diffusion)
   dinitrogen oxide [periplasm] <-> dinitrogen oxide [cytosol]
   Genes: none (spontaneous)

68. SO2 transport via diffusion (periplasm)
   sulfur dioxide [periplasm] <-> sulfur dioxide [cytosol]
   Genes: none (spontaneous)